Cardiolipin Biosynthesis CL(13:0/13:0/14:0/i-18:0) (SMP0303081, PW308724)

Organism: Mus musculus
Category: Metabolite Pathway / Metabolic
Propagated by homology from PW226764

Description:
Cardiolipin (CL) is an important component of the inner mitochondrial membrane where it constitutes about 20% of the total lipid composition. It is essential for the optimal function of numerous enzymes that are involved in mitochondrial energy metabolism (Wikipedia). Cardiolipin biosynthesis occurs mainly in the mitochondria, but there also exists an alternative synthesis route for CDP-diacylglycerol that takes place in the endoplasmic reticulum. This second route may supplement this pathway. All membrane-localized enzymes are coloured dark green in the image. First, dihydroxyacetone phosphate (or glycerone phosphate) from glycolysis is used by the cytosolic enzyme glycerol-3-phosphate dehydrogenase [NAD(+)] to synthesize sn-glycerol 3-phosphate. Second, the mitochondrial outer membrane enzyme glycerol-3-phosphate acyltransferase esterifies an acyl-group to the sn-1 position of sn-glycerol 3-phosphate to form 1-acyl-sn-glycerol 3-phosphate (lysophosphatidic acid or LPA). Third, the enzyme 1-acyl-sn-glycerol-3-phosphate acyltransferase converts LPA into phosphatidic acid (PA or 1,2-diacyl-sn-glycerol 3-phosphate) by esterifying an acyl-group to the sn-2 position of the glycerol backbone. PA is then transferred to the inner mitochondrial membrane to continue cardiolipin synthesis. Fourth, magnesium-dependent phosphatidate cytidylyltransferase catalyzes the conversion of PA into CDP-diacylglycerol. Fifth, CDP-diacylglycerol--glycerol-3-phosphate 3-phosphatidyltransferase synthesizes phosphatidylglycerophosphate (PGP). Sixth, phosphatidylglycerophosphatase and protein-tyrosine phosphatase dephosphorylates PGP to form phosphatidylglycerol (PG). Last, cardiolipin synthase catalyzes the synthesis of cardiolipin by transferring a phosphatidyl group from a second CDP-diacylglycerol to PG. It requires a divalent metal cation cofactor.

Proteins:
Glycerol-3-phosphate dehydrogenase [NAD(+)], cytoplasmic (Gpd1, P13707); Glycerol-3-phosphate dehydrogenase [NAD(+)], cytoplasmic (Gpd1, Q5DTS5); 1-Acyl-sn-glycerol-3-phosphate acyltransferase epsilon (Agpat5, Q9D1E8); 1-acyl-sn-glycerol-3-phosphate acyltransferase epsilon (Agpat5, Q8CGN6); Phosphatidate cytidylyltransferase 2 (Cds2, Q99L43); Phosphatidate cytidylyltransferase 2 (Cds2, Q6NSU1); CDP-diacylglycerol--glycerol-3-phosphate 3-phosphatidyltransferase, mitochondrial (Pgs1, Q8BHF7); CDP-diacylglycerol--glycerol-3-phosphate 3-phosphatidyltransferase, mitochondrial (Pgs1, Q8R4R7); Phosphatidylglycerophosphatase and protein-tyrosine phosphatase 1 (Ptpmt1, Q66GT5); Phosphatidylglycerophosphatase and protein-tyrosine phosphatase 1 (Ptpmt1, Q9D622); Glycerol-3-phosphate acyltransferase; Cardiolipin synthase

Genes in the diagram:
Gpam, Crls1

Metabolites:
Coenzyme A; Cytidine monophosphate; Cytidine triphosphate; Dihydroxyacetone phosphate; Glycerol 3-phosphate; Hydrogen Ion; NAD; NADH; PG(16:0/16:0); Phosphate; Pyrophosphate; Tridecanoyl-CoA; Water

Reactions among these elements:
1. Dihydroxyacetone phosphate + NADH => Glycerol 3-phosphate + NAD; catalysed by Glycerol-3-phosphate dehydrogenase [NAD(+)], cytoplasmic (Gpd1)

References:
PMID 3027100, PMID 3755721, PMID 3015943, PMID 1721057, PMID 16682971, PMID 16141072